pMeOH (Rodri-rf/Metabolic_engineering_weird_tests): genome-scale metabolic model of Escherichia coli str. K-12 substr. MG1655
File pMeOH.sbml in the GitHub repository Rodri-rf/Metabolic_engineering_weird_tests.

The model has 2715 reactions, 1878 metabolites and 1518 genes. Metabolites by compartment: cytosol 1072, periplasm 465, extracellular space 341.
The model file names no subsystems; reactions are grouped by the subsystem or pathway that their identifiers have in BiGG, VMH, KEGG or MetaCyc, so a group may be only a fragment of its pathway.

Subsystems (reactions, genes):
- Transport, Inner Membrane: 366, 299
- Exchange and demand reactions: 322, 0
- Transport, Outer Membrane Porin: 276, 9
- Glycerophospholipid metabolism: 248, 26
- Alternate Carbon Metabolism: 232, 231
- Cofactor and Prosthetic Group Biosynthesis: 221, 186
- Nucleotide Salvage Pathway: 150, 99
- Cell Envelope Biosynthesis: 138, 58
- Inorganic Ion Transport and Metabolism: 118, 86
- Lipopolysaccharide Biosynthesis / Recycling: 72, 59
- Transport, Outer Membrane: 57, 27
- Oxidative Phosphorylation: 52, 103
- Membrane Lipid Metabolism: 43, 17
- Arginine and proline metabolism: 39, 41
- Murein Recycling: 38, 40
- Purine and Pyrimidine Biosynthesis: 29, 25
- Tyrosine, Tryptophan, and Phenylalanine Metabolism: 24, 24
- Glycolysis / Gluconeogenesis: 23, 36
- Threonine and Lysine Metabolism: 20, 26
- Methionine Metabolism: 19, 20
- Glycine and Serine Metabolism: 18, 20
- Nitrogen metabolism: 17, 19
- Valine, leucine, and isoleucine metabolism: 16, 16
- Murein Biosynthesis: 15, 19
- Citric Acid Cycle: 14, 22
- Cysteine Metabolism: 14, 27
- Pentose phosphate pathway: 12, 14
- Pyruvate metabolism: 10, 37
- Histidine metabolism: 10, 9
- Reactions with no subsystem: 10, 16
- Alanine and Aspartate Metabolism: 9, 13
- Methylglyoxal Metabolism: 9, 10
- Folate Metabolism: 9, 10
- Anaplerotic Reactions: 8, 10
- Metabolite Repair: 8, 2
- Glutamate metabolism: 6, 9
- Intracellular demand: 6, 0
- Glyoxylate Metabolism: 5, 4
- Biomass and maintenance functions: 4, 2
- C4 photosynthetic carbon assimilation cycle, NAD-ME type: 2, 0
- C4 photosynthetic carbon assimilation cycle, NADP-ME type: 2, 0
- ROS Detoxification: 2, 4
- Alternate Carbon: 2, 1
- Transport: 2, 2
- Riboflavin metabolism: 1, 3
- type IV lipoteichoic acid biosynthesis (S. pneumoniae): 1, 0
- glycerol degradation I: 1, 0
- Butanoate metabolism: 1, 2
- Nucleotides and nucleic acids: 1, 0
- Glycine, serine and threonine metabolism: 1, 1
- Alternate Carbon and Nitrogen source, Amines and Polyamines Metabolism: 1, 1
- Sulfite metabolism: 1, 3
- superoxide radicals degradation: 1, 1
- gamma-butyrobetaine degradation I: 1, 0
- Other Amino Acid Metabolism: 1, 1
- Selenoamino acid metabolism: 1, 1
- sulfoquinovose degradation V: 1, 0
- arsenic detoxification (mammals): 1, 0
- Cofactor and Prosthetic Group Metabolism: 1, 4
- Iron uptake and metabolism: 1, 3
- Benzoate degradation: 1, 1
- Glutathione metabolism: 1, 1

Biomass reaction E. coli biomass objective function (iML1515) - core - with 75.37 GAM estimate: 0.000223 10-Formyltetrahydrofolate [cytosol] + 2.6e-05 [2Fe-2S] iron-sulfur cluster [cytosol] + 0.000223 2-Octaprenyl-6-hydroxyphenol [cytosol] + 0.00026 [4Fe-4S] iron-sulfur cluster [cytosol] + 0.513689 L-Alanine [cytosol] + 0.000223 S-Adenosyl-L-methionine [cytosol] + 0.295792 L-Arginine [cytosol] + 0.241055 L-Asparagine [cytosol] + 0.241055 L-Aspartate [cytosol] + 75.5522 ATP [cytosol] + 2e-06 Biotin [cytosol] + 0.005205 Calcium [cytosol] + 0.005205 Chloride [cytosol] + 0.000576 Coenzyme A [cytosol] + 2.5e-05 Co2+ [cytosol] + 0.133508 CTP [cytosol] + 0.000709 Copper [cytosol] + 0.09158 L-Cysteine [cytosol] + 0.026166 DATP [cytosol] + 0.027017 DCTP [cytosol] + 0.027017 DGTP [cytosol] + 0.026166 DTTP [cytosol] + 0.000223 Flavin adenine dinucleotide oxidized [cytosol] + 0.006715 Fe2+ [cytosol] + 0.007808 Iron (Fe3+) [cytosol] + 0.26316 L-Glutamine [cytosol] + 0.26316 L-Glutamate [cytosol] + 0.612638 Glycine [cytosol] + 0.215096 GTP [cytosol] + 70.0288 H2O [cytosol] + 0.094738 L-Histidine [cytosol] + 0.290529 L-Isoleucine [cytosol] + 0.195193 Potassium [cytosol] + 0.019456 KDO(2)-lipid IV(A) [extracellular space] + 0.450531 L-Leucine [cytosol] + 0.343161 L-Lysine [cytosol] + 0.153686 L-Methionine [cytosol] + 0.008675 Magnesium [cytosol] + 0.000223 5,10-Methylenetetrahydrofolate [cytosol] + 0.000691 Manganese [cytosol] + 7e-06 Molybdate [cytosol] + 0.013894 Two disacharide linked murein units, pentapeptide crosslinked tetrapeptide (A2pm->D-ala) (middle of chain) [periplasm] + 0.001831 Nicotinamide adenine dinucleotide [cytosol] + 0.000447 Nicotinamide adenine dinucleotide phosphate [cytosol] + 0.013013 Ammonium [cytosol] + 0.000323 Nickel [cytosol] + 0.063814 Phosphatidylethanolamine (dihexadecanoyl, n-C16:0) [periplasm] + 0.075214 Phosphatidylethanolamine (dihexadec-9enoyl, n-C16:1) [periplasm] + 0.185265 L-Phenylalanine [cytosol] + 0.000223 Protoheme [cytosol] + 0.221055 L-Proline [cytosol] + 0.000223 Pyridoxal 5'-phosphate [cytosol] + 0.000223 Riboflavin [cytosol] + 0.215792 L-Serine [cytosol] + 0.000223 Siroheme [cytosol] + 0.004338 Sulfate [cytosol] + 9.8e-05 Succinyl-CoA [cytosol] + 0.000223 5,6,7,8-Tetrahydrofolate [cytosol] + 0.000223 Thiamine diphosphate [cytosol] + 0.253687 L-Threonine [cytosol] + 0.056843 L-Tryptophan [cytosol] + 0.137896 L-Tyrosine [cytosol] + 5.5e-05 Undecaprenyl diphosphate [cytosol] + 0.144104 UTP [cytosol] + 0.423162 L-Valine [cytosol] + 0.000341 Zinc [cytosol] => 75.3772 ADP [cytosol] + 75.3772 H+ [cytosol] + 75.3732 Phosphate [cytosol] + 0.773903 Diphosphate [cytosol]

Biomass reaction E. coli biomass objective function (iML1515) - WT - with 75.37 GAM estimate: 0.000223 10-Formyltetrahydrofolate [cytosol] + 0.000223 2-Demethylmenaquinol 8 [cytosol] + 2.5e-05 [2Fe-2S] iron-sulfur cluster [cytosol] + 0.000248 [4Fe-4S] iron-sulfur cluster [cytosol] + 0.000223 5-Methyltetrahydrofolate [cytosol] + 0.000279 Acetyl-CoA [cytosol] + 0.000223 Adenosylcobalamin [cytosol] + 0.499149 L-Alanine [cytosol] + 0.000223 S-Adenosyl-L-methionine [cytosol] + 0.28742 L-Arginine [cytosol] + 0.234232 L-Asparagine [cytosol] + 0.234232 L-Aspartate [cytosol] + 75.5522 ATP [cytosol] + 2e-06 Biotin [cytosol] + 0.004952 Calcium [cytosol] + 0.000223 Chorismate [cytosol] + 0.004952 Chloride [cytosol] + 0.002944 Cardiolipin (tetrahexadecanoyl, n-C16:0) [periplasm] + 0.00229 Cardiolipin (tetrahexadec-9-enoyl, n-C16:1) [periplasm] + 0.00118 Cardiolipin (tetraoctadec-11-enoyl, n-C18:1) [periplasm] + 0.000168 Coenzyme A [cytosol] + 2.4e-05 Co2+ [cytosol] + 0.008151 Core oligosaccharide lipid A [extracellular space] + 0.129799 CTP [cytosol] + 0.000674 Copper [cytosol] + 0.088988 L-Cysteine [cytosol] + 0.024805 DATP [cytosol] + 0.025612 DCTP [cytosol] + 0.025612 DGTP [cytosol] + 0.024805 DTTP [cytosol] + 0.000223 Enterochelin [cytosol] + 0.000223 Flavin adenine dinucleotide oxidized [cytosol] + 0.006388 Fe2+ [cytosol] + 0.007428 Iron (Fe3+) [cytosol] + 0.255712 L-Glutamine [cytosol] + 0.255712 L-Glutamate [cytosol] + 0.595297 Glycine [cytosol] + 0.154187 Glycogen [cytosol] + 0.000223 Reduced glutathione [cytosol] + 0.209121 GTP [cytosol] + 70.0288 H2O [cytosol] + 0.000223 Heme O [cytosol] + 0.092056 L-Histidine [cytosol] + 0.282306 L-Isoleucine [cytosol] + 0.18569 Potassium [cytosol] + 0.437778 L-Leucine [cytosol] + 3e-06 Lipoate (protein bound) [cytosol] + 0.333448 L-Lysine [cytosol] + 3.1e-05 Malonyl CoA [cytosol] + 0.149336 L-Methionine [cytosol] + 0.008253 Magnesium [cytosol] + 0.000223 5,10-Methylenetetrahydrofolate [cytosol] + 0.000658 Manganese [cytosol] + 7e-06 Molybdate [cytosol] + 7e-06 Molybdopterin cytosine dinucleotide [cytosol] + 7e-06 Molybdopterin guanine dinucleotide [cytosol] + 0.000223 Menaquinol 8 [cytosol] + 0.001345 Two linked disacharide tripeptide murein units (uncrosslinked, middle of chain) [periplasm] + 0.000605 Two disacharide linked murein units, tripeptide crosslinked tetrapeptide (A2pm->D-ala) (middle of chain) [periplasm] + 0.005381 Two linked disacharide tetrapeptide murein units (uncrosslinked, middle of chain) [periplasm] + 0.005448 Two disacharide linked murein units, tetrapeptide corsslinked tetrapeptide (A2pm->D-ala) (middle of chain) [periplasm] + 0.000673 Three disacharide linked murein units (tetrapeptide crosslinked tetrapeptide (A2pm->D-ala) & tetrapeptide corsslinked tetrapeptide (A2pm->D-ala)) (middle of chain) [periplasm] + 0.001787 Nicotinamide adenine dinucleotide [cytosol] + 4.5e-05 Nicotinamide adenine dinucleotide - reduced [cytosol] + 0.000112 Nicotinamide adenine dinucleotide phosphate [cytosol] + 0.000335 Nicotinamide adenine dinucleotide phosphate - reduced [cytosol] + 0.012379 Ammonium [cytosol] + 0.000307 Nickel [cytosol] + 0.044164 Phosphatidylethanolamine (dihexadecanoyl, n-C16:0) [periplasm] + 0.03435 Phosphatidylethanolamine (dihexadec-9enoyl, n-C16:1) [periplasm] + 0.017704 Phosphatidylethanolamine (dioctadec-11-enoyl, n-C18:1) [periplasm] + 0.010599 Phosphatidylglycerol (dihexadecanoyl, n-C16:0) [periplasm] + 0.008244 Phosphatidylglycerol (dihexadec-9-enoyl, n-C16:1) [periplasm] + 0.004249 Phosphatidylglycerol (dioctadec-11-enoyl, n-C18:1) [periplasm] + 0.180021 L-Phenylalanine [cytosol] + 0.000223 Protoheme [cytosol] + 0.214798 L-Proline [cytosol] + 0.03327 Putrescine [cytosol] + 0.000223 Pyridoxal 5'-phosphate [cytosol] + 0.000223 Ubiquinol-8 [cytosol] + 0.000223 Riboflavin [cytosol] + 0.209684 L-Serine [cytosol] + 0.000223 Siroheme [cytosol] + 0.004126 Sulfate [cytosol] + 0.006744 Spermidine [cytosol] + 9.8e-05 Succinyl-CoA [cytosol] + 0.000223 5,6,7,8-Tetrahydrofolate [cytosol] + 0.000223 Thiamine diphosphate [cytosol] + 0.246506 L-Threonine [cytosol] + 0.055234 L-Tryptophan [cytosol] + 0.133993 L-Tyrosine [cytosol] + 5.5e-05 Undecaprenyl diphosphate [cytosol] + 0.140101 UTP [cytosol] + 0.411184 L-Valine [cytosol] + 0.000324 Zinc [cytosol] => 75.3772 ADP [cytosol] + 75.3772 H+ [cytosol] + 75.3732 Phosphate [cytosol] + 0.749831 Diphosphate [cytosol]